Path2Models BMID000000140606: alpha-Linolenic acid metabolism
Organism: Actinobacillus pleuropneumoniae serotype 7 (strain AP76)
3 reactions and 2 genes.
The model assigns no subsystems; reactions are grouped by the KEGG pathway of their KEGG reaction, so a group may be only a fragment of its pathway. Arrows are two-way because the pipeline did not curate directions.

1. R07899, EC 2.3.1.16
   CoA + OPC4-3-ketoacyl-CoA ⇌ acetyl-CoA(4-) + jasmonoyl-CoA  (intracellular)
   Genes: APP7_0946 or MetaCyc_GJI0_966_MONOMER

2. R07895, EC 2.3.1.16
   CoA + OPC6-3-ketoacyl-CoA ⇌ acetyl-CoA(4-) + OPC4-CoA  (intracellular)
   Genes: APP7_0946 or MetaCyc_GJI0_966_MONOMER

3. R07891, EC 2.3.1.16
   CoA + OPC8-3-ketoacyl-CoA ⇌ acetyl-CoA(4-) + OPC6-CoA  (intracellular)
   Genes: APP7_0946 or MetaCyc_GJI0_966_MONOMER